AGORA2 Bacteroides sp 1 1 30: Tyrosine metabolism
Organism: Bacteroides sp 1 1 30
5 reactions and 10 genes.

reaction | equation | compartment | EC | gene rule | PMID
Arogenate dehydrogenase (NAD+) | L-Arogenate + Nicotinamide adenine dinucleotide <-> Carbon dioxide + Nicotinamide adenine dinucleotide - reduced + L-tyrosine | cytosol | 1.3.1.43 | 457387.3.1895_24.peg | -
2-iminoacetate synthase | S-Adenosyl-L-methionine + Nicotinamide adenine dinucleotide phosphate - reduced + L-tyrosine <-> 5-Deoxyadenosine + proton + Iminoglycine + L-methionine + Nicotinamide adenine dinucleotide phosphate + p-Cresol | cytosol | - | 457387.3.3315.peg | -
Tyrosine Transaminase | 2-Oxoglutarate + L-tyrosine <-> 3-(4-hydroxyphenyl)pyruvate + L-glutamate | cytosol | 2.6.1.1, 2.6.1.5, 2.6.1.57, 2.6.1.9 | 457387.3.1783_20.peg or 457387.3.1897_16_21.peg or 457387.3.1897_16_21.peg or 457387.3.2935_20.peg or 457387.3.4548_21.peg or 457387.3.622_21.peg or 457387.3.802_21.peg or 457387.3.830_21.peg | -
prephenate dehydrogenase | Nicotinamide adenine dinucleotide + Prephenate -> 3-(4-hydroxyphenyl)pyruvate + Carbon dioxide + Nicotinamide adenine dinucleotide - reduced | cytosol | 1.3.1.12 | 457387.3.1895_24.peg | -
PrephenateNADP+ oxidoreductase(decarboxylating) | Nicotinamide adenine dinucleotide phosphate + Prephenate -> 3-(4-hydroxyphenyl)pyruvate + Carbon dioxide + Nicotinamide adenine dinucleotide phosphate - reduced | cytosol | 1.3.1.13 | 457387.3.peg.1895 | -

Genes: 457387.3.3315.peg, 457387.3.1895_24.peg, 457387.3.peg.1895, 457387.3.1783_20.peg, 457387.3.1897_16_21.peg, 457387.3.2935_20.peg, 457387.3.4548_21.peg, 457387.3.622_21.peg, 457387.3.802_21.peg, 457387.3.830_21.peg